One subsystem of 553207.3 (emmamglass/ProbioticsAndWomensHealth), a genome-scale metabolic model of Corynebacterium matruchotii ATCC 14266: 27 reactions and 33 genes.
The model file names no subsystems; reactions are grouped by the subsystem or pathway that their identifiers have in BiGG, VMH, KEGG or MetaCyc, so a group may be only a fragment of its pathway.
Gene identifiers with a prefix, such as cmv:CMUST_14595, appear to be sequence matches in KEGG and can belong to other species.

- L-Lactate + NAD <-> NADH + Pyruvate + H+ in the cytosol. (S)-Lactate:NAD+ oxidoreductase (EC 1.1.1.27), encoded by cmv:CMUST_14595.
- Pyruvate + TPP + H+ -> CO2 + 2-Hydroxyethyl-ThPP in the cytosol. pyruvate dehydrogenase E1 component alpha subunit (EC 1.2.4.1, 2.2.1.6, 4.1.1.1), encoded by cmv:CMUST_06990 or cvt:B843_06115 or cmv:CMUST_11330.
- Lipoamide + 2-Hydroxyethyl-ThPP <-> TPP + S-Acetyldihydrolipoamide in the cytosol. 2-(alpha-Hydroxyethyl)thiamine diphosphate:lipoamide (EC 1.2.4.1), encoded by cmv:CMUST_11330.
- Acetyl-CoA + Dihydrolipoamide <-> S-Acetyldihydrolipoamide + CoA in the cytosol. DIHYDLIPACETRANS-RXN (EC 2.3.1.12), encoded by vmo:VMUT_1161.
- ADP + Phosphoenolpyruvate + H+ <-> ATP + Pyruvate in the cytosol. ATP:pyruvate 2-O-phosphotransferase (EC 2.7.1.40), encoded by cmv:CMUST_10320.
- Dihydrolipoamide-E + NAD <-> Enzyme N6-(lipoyl)lysine + NADH + H+ in the cytosol. Enzyme N6-(Dihydrolipoyl)Lysine:Nad+ Oxidoreductase; Dihydrolipoyl Dehydrogenase (EC 1.8.1.4), encoded by cthm:CFE_2278 or ehr:EHR_12850 or lil:LA_2115 or cmv:CMUST_01415.
- ATP + beta-D-Glucose <-> ADP + H+ + beta-D-Glucose 6-phosphate in the cytosol. Glucokinase (EC 2.7.1.1, 2.7.1.2), encoded by cou:CP162_03980 or rue:DT065_00980.
- D-glucose-6-phosphate <-> beta-D-Glucose 6-phosphate in the cytosol. Glucose-6-Phosphate Isomerase (EC 5.1.3.15, 5.3.1.9), encoded by ace:Acel_0467 or cmv:CMUST_04860 or cef:CE2230.
- beta-D-Glucose 6-phosphate <-> D-fructose-6-phosphate in the cytosol. Glucose-6-Phosphate Isomerase (EC 5.3.1.9), encoded by ace:Acel_0467 or cmv:CMUST_04860.
- Salicin-6P + H2O <-> Saligenin + beta-D-Glucose 6-phosphate in the cytosol. Salicin 6-phosphate glucohydrolase (EC 3.2.1.86), encoded by cku:UL82_10410.
- Arbutin-6P + H2O <-> Quinol + beta-D-Glucose 6-phosphate in the cytosol. Arbutin 6-phosphate glucohydrolase (EC 3.2.1.86), encoded by cku:UL82_10410.
- 3-Phosphoglycerate + ATP <-> 1,3-Bisphospho-D-glycerate + ADP in the cytosol. 3-PGK (EC 2.7.2.3), encoded by dsd:GD606_04755 or cmv:CMUST_08430.
- NAD + Phosphate + Glyceraldehyde3-phosphate <-> NADH + H+ + 1,3-Bisphospho-D-glycerate in the cytosol. 3-phosphoglyceraldehyde dehydrogenase (EC 1.2.1.12, 1.2.1.59), encoded by cmv:CMUST_05220 or cmv:CMUST_08435.
- Glucose-1-phosphate <-> D-glucose-6-phosphate in the cytosol. Phosphoglucomutase (EC 5.4.2.2, 5.4.2.5), encoded by cmv:CMUST_12690 or salx:SALLE_v1c03860.
- Ethanol + NAD <-> Acetaldehyde + NADH + H+ in the cytosol. ALCOHOL-DEHYDROG-RXN (EC 1.1.1.1, 1.1.1.71), encoded by bln:Blon_1915.
- H2O + NAD + Acetaldehyde <-> NADH + Acetate + 2 H+ in the cytosol. Aldehyde Dehydrogenase, Putative (Aldh) (EC 1.2.1.3, 1.2.1.5), encoded by sld:T261_0279.
- Oxaloacetate + ITP -> IDP + CO2 + Phosphoenolpyruvate in the cytosol. Itp:Oxaloacetate Carboxy-Lyase (Adding Itp; Phosphoenolpyruvate-Forming) (EC 4.1.1.32), encoded by cmv:CMUST_14070.
- Oxaloacetate + GTP <-> CO2 + GDP + Phosphoenolpyruvate in the cytosol. Gtp:Oxaloacetate Carboxy-Lyase (Adding Gtp;Phosphoenolpyruvate-Forming) (EC 4.1.1.32), encoded by cmv:CMUST_14070.
- 2-Phospho-D-glycerate <-> H2O + Phosphoenolpyruvate in the cytosol. 14-3-2-protein (EC 4.2.1.11), encoded by cku:UL82_08160.
- 3-Phosphoglycerate <-> 2-Phospho-D-glycerate in the cytosol. 2-Phospho-D-glycerate 2,3-phosphomutase (EC 5.4.2.1, 5.4.2.11, 5.4.2.12), encoded by cmv:CMUST_01620 or vff:VITFI_CDS0063.
- H2O + Glucose-1-phosphate -> Phosphate + ALPHA-D-GLUCOSE in the cytosol. Alpha-D-Glucose-1-Phosphate Phosphohydrolase (EC 3.1.3.10), encoded by ngv:CDO52_24030.
- ATP + ALPHA-D-GLUCOSE <-> ADP + H+ + 6-O-phosphonato-alpha-D-glucopyranose in the cytosol. ATP:alpha-D-glucose 6-phosphotransferase (EC 2.7.1.1, 2.7.1.2), encoded by cou:CP162_03980 or rue:DT065_00980.
- 6-O-phosphonato-alpha-D-glucopyranose <-> 6-O-phosphonato-beta-D-fructofuranose in the cytosol. RXN-6182 (EC 5.3.1.9), encoded by ace:Acel_0467 or cmv:CMUST_04860.
- 1,6-di-O-phosphonato-beta-D-fructofuranose + H2O <-> Phosphate + 6-O-phosphonato-beta-D-fructofuranose in the cytosol. D-fructose 1,6-diphosphatase (EC 3.1.3.11), encoded by cmv:CMUST_05625.
- ATP + 6-O-phosphonato-beta-D-fructofuranose <-> ADP + H+ + 1,6-di-O-phosphonato-beta-D-fructofuranose in the cytosol. 6-phosphofructokinase (EC 2.7.1.11), encoded by cmv:CMUST_06930.
- 1,6-di-O-phosphonato-beta-D-fructofuranose <-> Glycerone-phosphate + Glyceraldehyde3-phosphate in the cytosol. 1,6-Diphosphofructose aldolase (EC 4.1.2.13), encoded by cmv:CMUST_13625.
- Glyceraldehyde3-phosphate <-> Glycerone-phosphate in the cytosol. Triosephosphate Isomerase (EC 5.3.1.1), encoded by caz:CARG_05120.

Genes: cmv:CMUST_14595, cthm:CFE_2278, ehr:EHR_12850, lil:LA_2115, cmv:CMUST_01415, caz:CARG_05120, cmv:CMUST_06990, cvt:B843_06115, cmv:CMUST_11330, cou:CP162_03980, rue:DT065_00980, dsd:GD606_04755, cmv:CMUST_08430, cmv:CMUST_12690, salx:SALLE_v1c03860, bln:Blon_1915, cmv:CMUST_05625, cmv:CMUST_14070, cmv:CMUST_01620, vff:VITFI_CDS0063, ace:Acel_0467, cmv:CMUST_04860, cef:CE2230, cku:UL82_08160, vmo:VMUT_1161, cmv:CMUST_10320, ngv:CDO52_24030, cmv:CMUST_05220, cmv:CMUST_08435, cmv:CMUST_13625, sld:T261_0279, cku:UL82_10410, cmv:CMUST_06930

Subsystem: Glycolysis / Gluconeogenesis